Drug metabolism - cytochrome P450 in Streptococcus pneumoniae AP200
Subsystem of 574093.3 (emmamglass/PATHGENN), a genome-scale metabolic model of Streptococcus pneumoniae AP200. It holds 4 reactions and 5 genes.
The model file names no subsystems; reactions are grouped by the subsystem or pathway that their identifiers have in BiGG, VMH, KEGG or MetaCyc, so a group may be only a fragment of its pathway.
Gene identifiers with a prefix, such as sne:SPN23F02730, appear to be sequence matches in KEGG and can belong to other species.

reaction | equation | compartment | EC | gene rule | PMID
2-phenyl-1,3-propanediol monocarbamate:NAD+ oxidoreductase | 2-Phenyl-1,3-propanediol monocarbamate + NAD ⇌ 3-Carbamoyl-2-phenylpropionaldehyde + NADH + H+ | cytosol | 1.1.1.1 | sne:SPN23F02730 or std:SPPN_10495 or spn:SP_1855 | -
4-hydroxy-5-phenyltetrahydro-1,3-oxazin-2-one:NAD+ oxidoreductase | 4-Hydroxy-5-phenyltetrahydro-1,3-oxazin-2-one + NAD → 5-Phenyl-1,3-oxazinane-2,4-dione + NADH + H+ | cytosol | 1.1.1.1 | sne:SPN23F02730 or std:SPPN_10495 or spn:SP_1855 | -
alcophosphamide:NAD+ oxidoreductase | Aldophosphamide + NADH + H+ ⇌ Alcophosphamide + NAD | cytosol | 1.1.1.1 | sne:SPN23F02730 or std:SPPN_10495 or spn:SP_1855 | -
4-Glutathionyl Cyclophosphamide Hydrolase | GSH + Aldophosphamide ⇌ 4-Glutathionyl cyclophosphamide + H2O | cytosol | 2.5.1.18 | sjp:SJA_C1-19860 or sas:SAS0873 | -